Pathway: 2-Oxocarboxylic acid metabolism - Gulosibacter sediminis
KEGG pathway gsd01210
Organism: Gulosibacter sediminis (Prokaryotes > Bacteria > Actinomycetota > Gulosibacter)
Projected from a reference pathway through KEGG orthologs, so not all of it need apply to this organism.
Class: Pathway map

2-Oxocarboxylic acids, also called 2-oxo acids and alpha-keto acids, are the most elementary set of metabolites that includes pyruvate (2-oxopropanoate), 2-oxobutanoate, oxaloacetate (2-oxosuccinate) and 2-oxoglutarate. This diagram illustrates the architecture of chain extension and modification reaction modules for 2-oxocarboxylic acids. The chain extension module RM001 is a tricarboxylic pathway where acetyl-CoA derived carbon is used to extend the chain length by one. The chain modification modules RM002 (including RM032) and RM033, together with a reductive amination step (RC00006 or RC00036), generate basic and branched-chain amino acids, respectively. The modification module RM030 is used in the biosynthesis of glucosinolates, a class of plant secondary metabolites, for conversion to oxime followed by addition of thio-glucose moiety. Furthermore, the chain extension from 2-oxoadipate to 2-oxosuberate is followed by coenzyme B biosynthesis in methonogenic archaea.

Valine/isoleucine biosynthesis, pyruvate => valine / 2-oxobutanoate => isoleucine (module M00019, complete in this genome):
Step 1: Pyruvate => (S)-2-Acetolactate. (S)-2-Acetolactate + CO2 <=> 2 Pyruvate (R00226, EC 2.2.1.6). Catalysed by acetolactate synthase I/II/III large subunit: M3M28_02075, M3M28_05185, M3M28_11565, M3M28_11800; acetolactate synthase I/III small subunit: ilvN (M3M28_02080).
Step 2: (S)-2-Acetolactate <=> 3-Hydroxy-3-methyl-2-oxobutanoic acid (R05071, EC 1.1.1.86). Catalysed by ketol-acid reductoisomerase: ilvC (M3M28_02085).
Step 3: 3-Hydroxy-3-methyl-2-oxobutanoic acid => (R)-2,3-Dihydroxy-3-methylbutanoate. (R)-2,3-Dihydroxy-3-methylbutanoate + NADP+ <=> 3-Hydroxy-3-methyl-2-oxobutanoic acid + NADPH + H+ (R04440, EC 1.1.1.86). Catalysed by ketol-acid reductoisomerase: ilvC.
- Alternative to steps 2-3: (S)-2-Acetolactate => (R)-2,3-Dihydroxy-3-methylbutanoate. (R)-2,3-Dihydroxy-3-methylbutanoate + NADP+ <=> (S)-2-Acetolactate + NADPH + H+ (R04439, EC 1.1.1.86). Catalysed by ketol-acid reductoisomerase: ilvC.
Step 4: (R)-2,3-Dihydroxy-3-methylbutanoate => 3-Methyl-2-oxobutanoic acid. (R)-2,3-Dihydroxy-3-methylbutanoate <=> 3-Methyl-2-oxobutanoic acid + H2O (R04441, EC 4.2.1.9). Catalysed by dihydroxy-acid dehydratase: ilvD (M3M28_02070).
Step 5: 3-Methyl-2-oxobutanoic acid <=> L-Valine. L-Valine + 2-Oxoglutarate <=> 3-Methyl-2-oxobutanoic acid + L-Glutamate (R01214, EC 2.6.1.42). Catalysed by branched-chain amino acid aminotransferase: M3M28_02100.
Step 6: New starting compound: 2-Oxobutanoate => (S)-2-Aceto-2-hydroxybutanoate. Pyruvate + 2-Oxobutanoate <=> (S)-2-Aceto-2-hydroxybutanoate + CO2 (R08648, EC 2.2.1.6). Catalysed by acetolactate synthase I/II/III large subunit: M3M28_02075, M3M28_05185, M3M28_11565, M3M28_11800; acetolactate synthase I/III small subunit: ilvN.
Step 7: (S)-2-Aceto-2-hydroxybutanoate <=> (R)-3-Hydroxy-3-methyl-2-oxopentanoate (R05069, EC 1.1.1.86). Catalysed by ketol-acid reductoisomerase: ilvC.
Step 8: (R)-3-Hydroxy-3-methyl-2-oxopentanoate => (R)-2,3-Dihydroxy-3-methylpentanoate. (R)-2,3-Dihydroxy-3-methylpentanoate + NADP+ <=> (R)-3-Hydroxy-3-methyl-2-oxopentanoate + NADPH + H+ (R05068, EC 1.1.1.86). Catalysed by ketol-acid reductoisomerase: ilvC.
Step 9: (R)-2,3-Dihydroxy-3-methylpentanoate => (S)-3-Methyl-2-oxopentanoic acid. (R)-2,3-Dihydroxy-3-methylpentanoate <=> (S)-3-Methyl-2-oxopentanoic acid + H2O (R05070, EC 4.2.1.9). Catalysed by dihydroxy-acid dehydratase: ilvD.
Step 10: (S)-3-Methyl-2-oxopentanoic acid <=> L-Isoleucine. L-Isoleucine + 2-Oxoglutarate <=> (S)-3-Methyl-2-oxopentanoic acid + L-Glutamate (R02199, EC 2.6.1.42). Catalysed by branched-chain amino acid aminotransferase: M3M28_02100.

Citrate cycle, first carbon oxidation, oxaloacetate => 2-oxoglutarate (module M00010, complete in this genome):
Step 1: Oxaloacetate + Acetyl-CoA => Citrate. Citrate + CoA <=> Acetyl-CoA + H2O + Oxaloacetate (R00351, EC 2.3.3.1). Catalysed by citrate synthase: M3M28_02615, M3M28_04985.
Step 2: Citrate => Isocitrate. Citrate <=> cis-Aconitate + H2O (R01325, EC 4.2.1.3). Catalysed by aconitate hydratase: acnA (M3M28_07085). Then: Isocitrate <=> cis-Aconitate + H2O (R01900, EC 4.2.1.3). Catalysed by aconitate hydratase: acnA. Alternatively: Citrate <=> Isocitrate (R01324, EC 4.2.1.3). Catalysed by aconitate hydratase: acnA.
Step 3: Isocitrate => 2-Oxoglutarate. Isocitrate + NADP+ <=> Oxalosuccinate + NADPH + H+ (R01899, EC 1.1.1.42). Catalysed by isocitrate dehydrogenase: M3M28_09515. Then: Oxalosuccinate <=> 2-Oxoglutarate + CO2 (R00268, EC 1.1.1.42). Catalysed by isocitrate dehydrogenase: M3M28_09515. Alternatively: Isocitrate + NADP+ <=> 2-Oxoglutarate + CO2 + NADPH + H+ (R00267, EC 1.1.1.42). Catalysed by isocitrate dehydrogenase: M3M28_09515.

Leucine biosynthesis, 2-oxoisovalerate => 2-oxoisocaproate (module M00432, complete in this genome):
Step 1: 3-Methyl-2-oxobutanoic acid + Acetyl-CoA => alpha-Isopropylmalate. alpha-Isopropylmalate + CoA <=> Acetyl-CoA + 3-Methyl-2-oxobutanoic acid + H2O (R01213, EC 2.3.3.13). Catalysed by 2-isopropylmalate synthase: leuA (M3M28_05860).
Step 2: alpha-Isopropylmalate => (2R,3S)-3-Isopropylmalate. alpha-Isopropylmalate <=> 2-Isopropylmaleate + H2O (R03968, EC 4.2.1.33). Catalysed by 3-isopropylmalate/(R)-2-methylmalate dehydratase large subunit: leuC (M3M28_02385); 3-isopropylmalate/(R)-2-methylmalate dehydratase small subunit: leuD (M3M28_02390). Then: (2R,3S)-3-Isopropylmalate <=> 2-Isopropylmaleate + H2O (R04001, EC 4.2.1.33). Catalysed by 3-isopropylmalate/(R)-2-methylmalate dehydratase large subunit: leuC; 3-isopropylmalate/(R)-2-methylmalate dehydratase small subunit: leuD.
Step 3: (2R,3S)-3-Isopropylmalate => 4-Methyl-2-oxopentanoate. (2R,3S)-3-Isopropylmalate + NAD+ <=> (2S)-2-Isopropyl-3-oxosuccinate + NADH + H+ (R04426, EC 1.1.1.85). Catalysed by 3-isopropylmalate dehydrogenase: M3M28_02095. Then: 4-Methyl-2-oxopentanoate + CO2 <=> (2S)-2-Isopropyl-3-oxosuccinate (R01652). Non-enzymatic.

Ornithine biosynthesis, glutamate => ornithine (module M00028, partly present):
Step 1: L-Glutamate => N-Acetyl-L-glutamate. Acetyl-CoA + L-Glutamate <=> CoA + N-Acetyl-L-glutamate (R00259, EC 2.3.1.1). Catalysed by amino-acid N-acetyltransferase: M3M28_01315; glutamate N-acetyltransferase / amino-acid N-acetyltransferase: argJ (M3M28_08165).
Step 2: N-Acetyl-L-glutamate => N-Acetyl-L-glutamate 5-phosphate. ATP + N-Acetyl-L-glutamate <=> ADP + N-Acetyl-L-glutamate 5-phosphate (R02649, EC 2.7.2.8). Catalysed by acetylglutamate kinase: argB (M3M28_08160).
Step 3: N-Acetyl-L-glutamate 5-phosphate => N-Acetyl-L-glutamate 5-semialdehyde. N-Acetyl-L-glutamate 5-semialdehyde + Orthophosphate + NADP+ <=> N-Acetyl-L-glutamate 5-phosphate + NADPH + H+ (R03443, EC 1.2.1.38). Catalysed by N-acetyl-gamma-glutamyl-phosphate reductase: argC (M3M28_08170).
Step 4: N-Acetyl-L-glutamate 5-semialdehyde => N-Acetylornithine. Reaction R02283. No gene is listed for this step.
Step 5: N-Acetylornithine => L-Ornithine. N-Acetylornithine + L-Glutamate <=> L-Ornithine + N-Acetyl-L-glutamate (R02282, EC 2.3.1.35). Catalysed by glutamate N-acetyltransferase / amino-acid N-acetyltransferase: argJ.

Ectoine biosynthesis, aspartate => ectoine (module M00033, partly present):
Step 1: L-Aspartate => 4-Phospho-L-aspartate. ATP + L-Aspartate <=> ADP + 4-Phospho-L-aspartate (R00480, EC 2.7.2.4). Catalysed by aspartate kinase: M3M28_10720.
Step 2: 4-Phospho-L-aspartate => L-Aspartate 4-semialdehyde. L-Aspartate 4-semialdehyde + Orthophosphate + NADP+ <=> 4-Phospho-L-aspartate + NADPH + H+ (R02291, EC 1.2.1.11). Catalysed by aspartate-semialdehyde dehydrogenase: M3M28_10715.
Step 3: L-Aspartate 4-semialdehyde => L-2,4-Diaminobutanoate. L-Glutamate + L-Aspartate 4-semialdehyde <=> 2-Oxoglutarate + L-2,4-Diaminobutanoate (R06977, EC 2.6.1.76). Catalysed by diaminobutyrate-2-oxoglutarate transaminase: ectB (M3M28_10255).
Step 4: L-2,4-Diaminobutanoate => N(gamma)-Acetyldiaminobutyrate. Reaction R06978. No gene is listed for this step.
Step 5: N(gamma)-Acetyldiaminobutyrate => Ectoine. Reaction R06979. No gene is listed for this step.

Isoleucine biosynthesis, pyruvate => 2-oxobutanoate (module M00535, partly present):
Step 1: Pyruvate => (R)-2-Methylmalate. Reaction R07399. No gene is listed for this step.
Step 2: (R)-2-Methylmalate => 2-Methylmaleate. (R)-2-Methylmalate <=> 2-Methylmaleate + H2O (R03896, EC 4.2.1.35). Catalysed by 3-isopropylmalate/(R)-2-methylmalate dehydratase large subunit: leuC; 3-isopropylmalate/(R)-2-methylmalate dehydratase small subunit: leuD.
Step 3: 2-Methylmaleate => D-erythro-3-Methylmalate. 2-Methylmaleate + H2O <=> D-erythro-3-Methylmalate (R03898, EC 4.2.1.35). Catalysed by 3-isopropylmalate/(R)-2-methylmalate dehydratase large subunit: leuC; 3-isopropylmalate/(R)-2-methylmalate dehydratase small subunit: leuD.
Step 4: D-erythro-3-Methylmalate => 2-Oxobutanoate. 2-Oxobutanoate + CO2 + NADH + H+ <=> D-erythro-3-Methylmalate + NAD+ (R00994, EC 1.1.1.85). Catalysed by 3-isopropylmalate dehydrogenase: M3M28_02095.

Further reactions:
- Links 2-Oxoglutarate + L-Phenylalanine and L-Glutamate + Phenylpyruvate. L-Phenylalanine + 2-Oxoglutarate <=> Phenylpyruvate + L-Glutamate (R00694, EC 2.6.1.1). Catalysed by aspartate aminotransferase: M3M28_10950.
- Links 2-Oxoglutarate + L-Tyrosine and L-Glutamate + 3-(4-Hydroxyphenyl)pyruvate. L-Tyrosine + 2-Oxoglutarate <=> 3-(4-Hydroxyphenyl)pyruvate + L-Glutamate (R00734, EC 2.6.1.1). Catalysed by aspartate aminotransferase: M3M28_10950.
- 2-Oxoglutarate => Succinyl-CoA. 2-Oxoglutarate + CoA + NAD+ <=> Succinyl-CoA + CO2 + NADH + H+ (R08549, EC 1.2.1.105). Catalysed by dihydrolipoyl dehydrogenase: lpdA (M3M28_06185); multifunctional 2-oxoglutarate metabolism enzyme: M3M28_05410.
- 2-Oxoadipate => Glutaryl-CoA. 2-Oxoadipate + CoA + NAD+ <=> Glutaryl-CoA + CO2 + NADH + H+ (R01933, EC 1.2.1.-). Catalysed by dihydrolipoyl dehydrogenase: lpdA.
- 2-Oxoadipate <=> L-2-Aminoadipate. L-2-Aminoadipate + 2-Oxoglutarate <=> 2-Oxoadipate + L-Glutamate (R01939, EC 2.6.1.39). Catalysed by 2-aminoadipate transaminase: M3M28_12315.
- Pyruvate => Acetyl-CoA. Pyruvate + CoA + NAD+ <=> Acetyl-CoA + CO2 + NADH + H+ (R00209, EC 1.2.1.104). Catalysed by pyruvate dehydrogenase E1 component: aceE (M3M28_06025); dihydrolipoyl dehydrogenase: lpdA; pyruvate dehydrogenase E2 component (dihydrolipoyllysine-residue acetyltransferase): M3M28_00360, sucB (M3M28_06180).
- 3-Methyl-2-oxobutanoic acid => 2-Methylpropanoyl-CoA. 3-Methyl-2-oxobutanoic acid + CoA + NAD+ <=> 2-Methylpropanoyl-CoA + CO2 + NADH + H+ (R01210, EC 1.2.1.25). Catalysed by 2-oxoisovalerate dehydrogenase E1 component subunit alpha: M3M28_11275, M3M28_12145; 2-oxoisovalerate dehydrogenase E1 component subunit beta: M3M28_11270, M3M28_12140; dihydrolipoyl dehydrogenase: lpdA; 2-oxoisovalerate dehydrogenase E2 component (dihydrolipoyl transacylase): M3M28_11265, M3M28_12135; 2-oxoisovalerate dehydrogenase E1 component: M3M28_00355.
- 2-Oxobutanoate <=> (S)-2-Aminobutanoate. (S)-2-Aminobutanoate + 2-Oxoglutarate <=> 2-Oxobutanoate + L-Glutamate (R10991, EC 2.6.1.42). Catalysed by branched-chain amino acid aminotransferase: M3M28_02100.
- (S)-3-Methyl-2-oxopentanoic acid => (S)-2-Methylbutanoyl-CoA. (S)-3-Methyl-2-oxopentanoic acid + CoA + NAD+ <=> (S)-2-Methylbutanoyl-CoA + CO2 + NADH + H+ (R03171, EC 1.2.1.25). Catalysed by 2-oxoisovalerate dehydrogenase E1 component subunit alpha: M3M28_11275, M3M28_12145; 2-oxoisovalerate dehydrogenase E1 component subunit beta: M3M28_11270, M3M28_12140; dihydrolipoyl dehydrogenase: lpdA; 2-oxoisovalerate dehydrogenase E2 component (dihydrolipoyl transacylase): M3M28_11265, M3M28_12135; 2-oxoisovalerate dehydrogenase E1 component: M3M28_00355.
- Oxaloacetate <=> L-Aspartate. L-Aspartate + 2-Oxoglutarate <=> Oxaloacetate + L-Glutamate (R00355, EC 2.6.1.1). Catalysed by aspartate aminotransferase: M3M28_10950.
- alpha-Isopropylmalate => (2R,3S)-3-Isopropylmalate. (2R,3S)-3-Isopropylmalate <=> alpha-Isopropylmalate (R10170, EC 4.2.1.33). Catalysed by 3-isopropylmalate/(R)-2-methylmalate dehydratase large subunit: leuC; 3-isopropylmalate/(R)-2-methylmalate dehydratase small subunit: leuD.
- (2R,3S)-3-Isopropylmalate => 4-Methyl-2-oxopentanoate. (2R,3S)-3-Isopropylmalate + NAD+ <=> 4-Methyl-2-oxopentanoate + CO2 + NADH + H+ (R10052, EC 1.1.1.85). Catalysed by 3-isopropylmalate dehydrogenase: M3M28_02095.
- 4-Methyl-2-oxopentanoate <=> L-Leucine. L-Leucine + 2-Oxoglutarate <=> 4-Methyl-2-oxopentanoate + L-Glutamate (R01090, EC 2.6.1.42). Catalysed by branched-chain amino acid aminotransferase: M3M28_02100.
- 4-Methyl-2-oxopentanoate => 3-Methylbutanoyl-CoA. 4-Methyl-2-oxopentanoate + CoA + NAD+ <=> 3-Methylbutanoyl-CoA + CO2 + NADH + H+ (R01651, EC 1.2.1.25). Catalysed by 2-oxoisovalerate dehydrogenase E1 component subunit alpha: M3M28_11275, M3M28_12145; 2-oxoisovalerate dehydrogenase E1 component subunit beta: M3M28_11270, M3M28_12140; dihydrolipoyl dehydrogenase: lpdA; 2-oxoisovalerate dehydrogenase E2 component (dihydrolipoyl transacylase): M3M28_11265, M3M28_12135; 2-oxoisovalerate dehydrogenase E1 component: M3M28_00355.
- L-Alanine <=> Pyruvate. L-Alanine + Glyoxylate <=> Pyruvate + Glycine (R00369, EC 2.6.1.-). Catalysed by 2-aminoadipate transaminase: M3M28_12315.
- 2-(2'-Methylthio)ethylmalic acid <=> 3-(2'-Methylthio)ethylmalic acid (R08620, EC 4.2.1.170). Catalysed by 3-isopropylmalate/(R)-2-methylmalate dehydratase large subunit: leuC.
- Links 2-Oxo-5-methylthiopentanoic acid and Homomethionine. 2-Oxo-5-methylthiopentanoic acid + L-Amino acid <=> Homomethionine + 2-Oxo acid (R08622, EC 2.6.1.-). Catalysed by branched-chain amino acid aminotransferase: M3M28_02100.
- 2-(3'-Methylthio)propylmalic acid <=> 3-(3'-Methylthio)propylmalic acid (R08624, EC 4.2.1.170). Catalysed by 3-isopropylmalate/(R)-2-methylmalate dehydratase large subunit: leuC.
- Links 2-Oxo-6-methylthiohexanoic acid and Dihomomethionine. 2-Oxo-6-methylthiohexanoic acid + L-Amino acid <=> Dihomomethionine + 2-Oxo acid (R08626, EC 2.6.1.-). Catalysed by branched-chain amino acid aminotransferase: M3M28_02100.
- 2-(4'-Methylthio)butylmalic acid <=> 3-(4'-Methylthio)butylmalic acid (R08628, EC 4.2.1.170). Catalysed by 3-isopropylmalate/(R)-2-methylmalate dehydratase large subunit: leuC.
- 2-(5'-Methylthio)pentylmalic acid <=> 3-(5'-Methylthio)pentylmalic acid (R08634, EC 4.2.1.170). Catalysed by 3-isopropylmalate/(R)-2-methylmalate dehydratase large subunit: leuC.
- 2-(6'-Methylthio)hexylmalic acid <=> 3-(6'-Methylthio)hexylmalic acid (R08641, EC 4.2.1.170). Catalysed by 3-isopropylmalate/(R)-2-methylmalate dehydratase large subunit: leuC.
- 2-(7'-Methylthio)heptylmalic acid <=> 3-(7'-Methylthio)heptylmalic acid (R08645, EC 4.2.1.170). Catalysed by 3-isopropylmalate/(R)-2-methylmalate dehydratase large subunit: leuC.

Modules complete in this genome:
- Valine/isoleucine biosynthesis, pyruvate => valine / 2-oxobutanoate => isoleucine (M00019)
- Citrate cycle, first carbon oxidation, oxaloacetate => 2-oxoglutarate (M00010)
- Citrate cycle, second carbon oxidation, 2-oxoglutarate => oxaloacetate (M00011)
- Leucine biosynthesis, 2-oxoisovalerate => 2-oxoisocaproate (M00432)
- Pyruvate oxidation, pyruvate => acetyl-CoA (M00307)
